A KEGG organism pathway
Organism: Ralstonia solanacearum PSI07 (Prokaryotes > Bacteria > Betaproteobacteria > Ralstonia)
Projected from a reference pathway through KEGG orthologs, so not all of it need apply to this organism.

Reaction sequence 1
1. ADP => dADP. dADP + Thioredoxin disulfide + H2O <=> Thioredoxin + ADP (R02017, EC 1.17.4.1). Catalysed by ribonucleoside-diphosphate reductase alpha chain: nrdA (RPSI07_0702); ribonucleoside-diphosphate reductase beta chain: nrdB (RPSI07_0703).
2. dADP <=> dATP. ATP + dADP <=> ADP + dATP (R01137, EC 2.7.4.6). Catalysed by nucleoside-diphosphate kinase: ndk (RPSI07_2166).
3. New starting compound: GDP => dGDP. dGDP + Thioredoxin disulfide + H2O <=> GDP + Thioredoxin (R02019, EC 1.17.4.1). Catalysed by ribonucleoside-diphosphate reductase alpha chain: nrdA; ribonucleoside-diphosphate reductase beta chain: nrdB.
4. dGDP <=> dGTP. ATP + dGDP <=> ADP + dGTP (R01857, EC 2.7.4.6). Catalysed by nucleoside-diphosphate kinase: ndk.
5. New starting compound: CDP => dCDP. dCDP + Thioredoxin disulfide + H2O <=> Thioredoxin + CDP (R02024, EC 1.17.4.1). Catalysed by ribonucleoside-diphosphate reductase alpha chain: nrdA; ribonucleoside-diphosphate reductase beta chain: nrdB.
6. dCDP <=> dCTP. ATP + dCDP <=> ADP + dCTP (R02326, EC 2.7.4.6). Catalysed by nucleoside-diphosphate kinase: ndk.
7. New starting compound: UDP <=> dUDP. dUDP + Thioredoxin disulfide + H2O <=> Thioredoxin + UDP (R02018, EC 1.17.4.1). Catalysed by ribonucleoside-diphosphate reductase alpha chain: nrdA; ribonucleoside-diphosphate reductase beta chain: nrdB.
8. dUDP <=> dUTP. ATP + dUDP <=> ADP + dUTP (R02331, EC 2.7.4.6). Catalysed by nucleoside-diphosphate kinase: ndk.

Reaction sequence 2
1. UDP <=> dUDP. Reaction R02018 (nrdA, nrdB), as in step 7 of reaction sequence 1.
2. dUDP <=> dUTP. Reaction R02331 (ndk), as in step 8 of reaction sequence 1.
3. dUTP => dUMP. dUTP + H2O <=> dUMP + Diphosphate (R02100, EC 3.6.1.23). Catalysed by dUTP diphosphatase: dut (RPSI07_1011).
4. dUMP => dTMP. dUMP + 5,10-Methylenetetrahydrofolate <=> Dihydrofolate + dTMP (R02101, EC 2.1.1.45). Catalysed by thymidylate synthase: thyA (RPSI07_2436).
5. dTMP => dTDP. ATP + dTMP <=> ADP + dTDP (R02094, EC 2.7.4.9). Catalysed by dTMP kinase: tmk (RPSI07_1823).
6. dTDP <=> dTTP. ATP + dTDP <=> ADP + dTTP (R02093, EC 2.7.4.6). Catalysed by nucleoside-diphosphate kinase: ndk.

Reaction sequence 3
1. IMP => Xanthosine 5'-phosphate. IMP + NAD+ + H2O <=> Xanthosine 5'-phosphate + NADH + H+ (R01130, EC 1.1.1.205). Catalysed by IMP dehydrogenase: guaB (RPSI07_1932).
2. Xanthosine 5'-phosphate => GMP. ATP + Xanthosine 5'-phosphate + Ammonia <=> AMP + Diphosphate + GMP (R01230, EC 6.3.5.2). Catalysed by GMP synthase (glutamine-hydrolysing): guaA (RPSI07_1930), RPSI07_2219. Alternatively: ATP + Xanthosine 5'-phosphate + L-Glutamine + H2O <=> AMP + Diphosphate + GMP + L-Glutamate (R01231, EC 6.3.5.2). Catalysed by GMP synthase (glutamine-hydrolysing): guaA, RPSI07_2219.
3. GMP <=> GDP. ATP + GMP <=> ADP + GDP (R00332, EC 2.7.4.8). Catalysed by guanylate kinase: gmk (RPSI07_1269).
4. GDP <=> GTP. ATP + GDP <=> ADP + GTP (R00330, EC 2.7.4.6). Catalysed by nucleoside-diphosphate kinase: ndk.

Reaction sequence 4
1. UMP <=> UDP. ATP + UMP <=> ADP + UDP (R00158, EC 2.7.4.22). Catalysed by uridylate kinase: pyrH (RPSI07_1956).
2. UDP <=> UTP. ATP + UDP <=> ADP + UTP (R00156, EC 2.7.4.6). Catalysed by nucleoside-diphosphate kinase: ndk.
3. UTP => CTP. ATP + UTP + Ammonia <=> ADP + Orthophosphate + CTP (R00571, EC 6.3.4.2). Catalysed by CTP synthase: pyrG (RPSI07_2250). Alternatively: ATP + UTP + L-Glutamine + H2O <=> ADP + Orthophosphate + CTP + L-Glutamate (R00573, EC 6.3.4.2). Catalysed by CTP synthase: pyrG.
4. CTP <=> CDP. ATP + CDP <=> ADP + CTP (R00570, EC 2.7.4.6). Catalysed by nucleoside-diphosphate kinase: ndk.

Reaction sequence 5 (genes listed for only part of it)
1. AMP => IMP. Reaction R00181. No gene is listed for this step.
2. IMP => Inosine. IMP + H2O <=> Inosine + Orthophosphate (R01126, EC 3.1.3.5). Catalysed by 5'/3'-nucleotidase: surE (RPSI07_2173).
3. From the substrate of step 1: AMP => Adenosine. AMP + H2O <=> Adenosine + Orthophosphate (R00183, EC 3.1.3.5). Catalysed by 5'/3'-nucleotidase: surE.
4. Adenosine => Inosine. Adenosine + H2O <=> Inosine + Ammonia (R01560, EC 3.5.4.4). Catalysed by adenosine deaminase: RPSI07_2955; purine-nucleoside/S-methyl-5'-thioadenosine phosphorylase / adenosine deaminase: RPSI07_1722.
5. Inosine <=> Hypoxanthine. Inosine + Orthophosphate <=> Hypoxanthine + alpha-D-Ribose 1-phosphate (R01863, EC 2.4.2.1). Catalysed by purine-nucleoside/S-methyl-5'-thioadenosine phosphorylase / adenosine deaminase: RPSI07_1722; purine/pyrimidine-nucleoside phosphorylase: RPSI07_0915.
6. Hypoxanthine => Xanthine. Hypoxanthine + NAD+ + H2O <=> Xanthine + NADH + H+ (R01768, EC 1.17.1.4). Catalysed by xanthine dehydrogenase small subunit: xdhA (RPSI07_1334); xanthine dehydrogenase large subunit: xdhB (RPSI07_1333).
7. Xanthine => Urate. Xanthine + NAD+ + H2O <=> Urate + NADH + H+ (R02103, EC 1.17.1.4). Catalysed by xanthine dehydrogenase small subunit: xdhA; xanthine dehydrogenase large subunit: xdhB.

Reaction sequence 6
1. IMP => N6-(1,2-Dicarboxyethyl)-AMP. GTP + IMP + L-Aspartate <=> GDP + Orthophosphate + N6-(1,2-Dicarboxyethyl)-AMP (R01135, EC 6.3.4.4). Catalysed by adenylosuccinate synthase: purA (RPSI07_2151).
2. N6-(1,2-Dicarboxyethyl)-AMP => AMP. N6-(1,2-Dicarboxyethyl)-AMP <=> Fumarate + AMP (R01083, EC 4.3.2.2). Catalysed by adenylosuccinate lyase: purB (RPSI07_0791).
3. AMP <=> ADP. ATP + AMP <=> 2 ADP (R00127, EC 2.7.4.3). Catalysed by adenylate kinase: adk (RPSI07_0931).
4. ADP <=> ATP. ATP + NDP <=> ADP + Nucleoside triphosphate (R00331, EC 2.7.4.6). Catalysed by nucleoside-diphosphate kinase: ndk.

Reaction sequence 7
1. GMP => Guanosine. GMP + H2O <=> Guanosine + Orthophosphate (R01227, EC 3.1.3.5). Catalysed by 5'/3'-nucleotidase: surE.
2. Guanosine <=> Guanine. Guanosine + Orthophosphate <=> Guanine + alpha-D-Ribose 1-phosphate (R02147, EC 2.4.2.1). Catalysed by purine-nucleoside/S-methyl-5'-thioadenosine phosphorylase / adenosine deaminase: RPSI07_1722; purine/pyrimidine-nucleoside phosphorylase: RPSI07_0915.
3. Guanine => Xanthine. Guanine + H2O <=> Xanthine + Ammonia (R01676, EC 3.5.4.3). Catalysed by guanine deaminase: guaD (RPSI07_1330).
4. Xanthine => Urate. Reaction R02103 (xdhA, xdhB), as in step 7 of reaction sequence 5.

Further reactions
AMP => Adenine. AMP + H2O <=> Adenine + D-Ribose 5-phosphate (R00182, EC 3.2.2.4). Catalysed by AMP nucleosidase: amn (RPSI07_mp0158).
Adenine <=> AMP. AMP + Diphosphate <=> Adenine + 5-Phospho-alpha-D-ribose 1-diphosphate (R00190, EC 2.4.2.7). Catalysed by adenine phosphoribosyltransferase: apt (RPSI07_2989).
Adenine => Hypoxanthine. Adenine + H2O <=> Hypoxanthine + Ammonia (R01244, EC 3.5.4.2). Catalysed by adenine deaminase: add (RPSI07_1331).
Hypoxanthine => IMP. IMP + Diphosphate <=> Hypoxanthine + 5-Phospho-alpha-D-ribose 1-diphosphate (R01132, EC 2.4.2.8). Catalysed by hypoxanthine phosphoribosyltransferase: RPSI07_0695.
dGTP => Deoxyguanosine. dGTP + H2O <=> Deoxyguanosine + Triphosphate (R01856, EC 3.1.5.1). Catalysed by dGTPase: dgt (RPSI07_0530).
dGMP => Deoxyguanosine. dGMP + H2O <=> Deoxyguanosine + Orthophosphate (R01968, EC 3.1.3.5). Catalysed by 5'/3'-nucleotidase: surE.
Guanine => GMP. GMP + Diphosphate <=> Guanine + 5-Phospho-alpha-D-ribose 1-diphosphate (R01229, EC 2.4.2.8). Catalysed by hypoxanthine phosphoribosyltransferase: RPSI07_0695.
dGMP <=> dGDP. ATP + dGMP <=> ADP + dGDP (R02090, EC 2.7.4.8). Catalysed by guanylate kinase: gmk.
Cytosine => Uracil. Cytosine + H2O <=> Uracil + Ammonia (R00974, EC 3.5.4.1). Catalysed by cytosine/creatinine deaminase: codA (RPSI07_1684).
Uracil => UMP. UMP + Diphosphate <=> Uracil + 5-Phospho-alpha-D-ribose 1-diphosphate (R00966, EC 2.4.2.9). Catalysed by uracil phosphoribosyltransferase: upp (RPSI07_1235); pyrimidine operon attenuation protein / uracil phosphoribosyltransferase: pyrR (RPSI07_2674).
UMP => Uridine. UMP + H2O <=> Uridine + Orthophosphate (R00963, EC 3.1.3.5). Catalysed by 5'/3'-nucleotidase: surE.
Uridine <=> Uracil. Uridine + Orthophosphate <=> Uracil + alpha-D-Ribose 1-phosphate (R01876, EC 2.4.2.2). Catalysed by purine/pyrimidine-nucleoside phosphorylase: RPSI07_0915.
CMP => Cytidine. CMP + H2O <=> Cytidine + Orthophosphate (R00511, EC 3.1.3.5). Catalysed by 5'/3'-nucleotidase: surE.
CMP <=> CDP. ATP + CMP <=> ADP + CDP (R00512, EC 2.7.4.25). Catalysed by CMP/dCMP kinase: cmk (RPSI07_2476).
Cytidine <=> Cytosine. Cytidine + Orthophosphate <=> Cytosine + alpha-D-Ribose 1-phosphate (R02296, EC 2.4.2.2). Catalysed by purine/pyrimidine-nucleoside phosphorylase: RPSI07_0915.
dUMP => dUDP. ATP + dUMP <=> ADP + dUDP (R02098, EC 2.7.4.9). Catalysed by dTMP kinase: tmk.
dUMP => Deoxyuridine. dUMP + H2O <=> Deoxyuridine + Orthophosphate (R02102, EC 3.1.3.5). Catalysed by 5'/3'-nucleotidase: surE.
dCMP => Deoxycytidine. dCMP + H2O <=> Deoxycytidine + Orthophosphate (R01664, EC 3.1.3.5). Catalysed by 5'/3'-nucleotidase: surE.
dCMP <=> dCDP. ATP + dCMP <=> ADP + dCDP (R01665, EC 2.7.4.25). Catalysed by CMP/dCMP kinase: cmk.
dCTP => dUTP. dCTP + H2O <=> dUTP + Ammonia (R02325, EC 3.5.4.13). Catalysed by dCTP deaminase: dcd (RPSI07_1102).
dTMP => Thymidine. dTMP + H2O <=> Thymidine + Orthophosphate (R01569, EC 3.1.3.5). Catalysed by 5'/3'-nucleotidase: surE.
Thymidine <=> Thymine. Thymidine + Orthophosphate <=> Thymine + 2-Deoxy-D-ribose 1-phosphate (R01570, EC 2.4.2.2). Catalysed by purine/pyrimidine-nucleoside phosphorylase: RPSI07_0915.
dTTP => dTMP. dTTP + H2O <=> dTMP + Diphosphate (R11323, EC 3.6.1.-). Catalysed by nucleoside triphosphate pyrophosphatase: RPSI07_1227.
Adenosine <=> AMP. ATP + Adenosine <=> ADP + AMP (R00185, EC 2.7.1.20). Catalysed by adenosine kinase: RPSI07_0718.
Adenosine <=> Adenine. Adenosine + Orthophosphate <=> Adenine + alpha-D-Ribose 1-phosphate (R01561, EC 2.4.2.1). Catalysed by purine-nucleoside/S-methyl-5'-thioadenosine phosphorylase / adenosine deaminase: RPSI07_1722; purine/pyrimidine-nucleoside phosphorylase: RPSI07_0915.
Xanthine => Xanthosine 5'-phosphate. Xanthosine 5'-phosphate + Diphosphate <=> Xanthine + 5-Phospho-alpha-D-ribose 1-diphosphate (R02142, EC 2.4.2.8). Catalysed by hypoxanthine phosphoribosyltransferase: RPSI07_0695.
Xanthosine 5'-phosphate => Xanthosine. Xanthosine 5'-phosphate + H2O <=> Xanthosine + Orthophosphate (R02719, EC 3.1.3.5). Catalysed by 5'/3'-nucleotidase: surE.
Xanthosine <=> Xanthine. Xanthosine + Orthophosphate <=> Xanthine + alpha-D-Ribose 1-phosphate (R02297, EC 2.4.2.1). Catalysed by purine/pyrimidine-nucleoside phosphorylase: RPSI07_0915.
ATP => dATP. ATP + Formate <=> dATP + CO2 + H2O (R11634, EC 1.1.98.6). Catalysed by ribonucleoside-triphosphate reductase (formate): RPSI07_mp1513.
GTP => dGTP. GTP + Formate <=> dGTP + CO2 + H2O (R11633, EC 1.1.98.6). Catalysed by ribonucleoside-triphosphate reductase (formate): RPSI07_mp1513.
UTP => UMP. UTP + H2O <=> UMP + Diphosphate (R00662, EC 3.6.1.-). Catalysed by nucleoside triphosphate pyrophosphatase: RPSI07_1227.
UTP => dUTP. UTP + Formate <=> dUTP + CO2 + H2O (R11635, EC 1.1.98.6). Catalysed by ribonucleoside-triphosphate reductase (formate): RPSI07_mp1513.
CTP => CMP. CTP + H2O <=> CMP + Diphosphate (R00515, EC 3.6.1.-). Catalysed by nucleoside triphosphate pyrophosphatase: RPSI07_1227.
CTP => dCTP. CTP + Formate <=> dCTP + CO2 + H2O (R11636, EC 1.1.98.6). Catalysed by ribonucleoside-triphosphate reductase (formate): RPSI07_mp1513.
XTP => Xanthosine 5'-phosphate. XTP + H2O <=> Xanthosine 5'-phosphate + Diphosphate (R02720, EC 3.6.1.66). Catalysed by XTP/dITP diphosphohydrolase: rdgB (RPSI07_1264), RPSI07_2957.
dIDP <=> dITP. ATP + dIDP <=> ADP + dITP (R03530, EC 2.7.4.6). Catalysed by nucleoside-diphosphate kinase: ndk.
dITP => 2'-Deoxyinosine 5'-phosphate. dITP + H2O <=> 2'-Deoxyinosine 5'-phosphate + Diphosphate (R03531, EC 3.6.1.66). Catalysed by XTP/dITP diphosphohydrolase: rdgB, RPSI07_2957.
2'-Deoxyinosine 5'-phosphate => Deoxyinosine. 2'-Deoxyinosine 5'-phosphate + H2O <=> Deoxyinosine + Orthophosphate (R12958, EC 3.1.3.5). Catalysed by 5'/3'-nucleotidase: surE.
IDP <=> ITP. ATP + IDP <=> ADP + ITP (R00722, EC 2.7.4.6). Catalysed by nucleoside-diphosphate kinase: ndk.
dAMP <=> dADP. ATP + dAMP <=> ADP + dADP (R01547, EC 2.7.4.3). Catalysed by adenylate kinase: adk.
dAMP => Deoxyadenosine. dAMP + H2O <=> Deoxyadenosine + Orthophosphate (R02088, EC 3.1.3.5). Catalysed by 5'/3'-nucleotidase: surE.
Deoxyadenosine => Deoxyinosine. Deoxyadenosine + H2O <=> Deoxyinosine + Ammonia (R02556, EC 3.5.4.4). Catalysed by adenosine deaminase: RPSI07_2955.

Name of this pathway: Nucleotide metabolism - Ralstonia solanacearum PSI07
KEGG pathway rsl01232
Class: Pathway map

Modules complete in this genome
Adenine ribonucleotide biosynthesis, IMP => ADP,ATP (M00049)
Guanine ribonucleotide biosynthesis, IMP => GDP,GTP (M00050)
Pyrimidine ribonucleotide biosynthesis, UMP => UDP/UTP,CDP/CTP (M00052)
Deoxyribonucleotide biosynthesis, ADP/GDP/CDP/UDP => dATP/dGTP/dCTP/dUTP (M00053)
Pyrimidine deoxyribonucleotide biosynthesis, UDP => dTTP (M00938)
Guanine ribonucleotide degradation, GMP => Urate (M00959)
Adenine ribonucleotide degradation, AMP => Urate (M00958)
